Methane metabolism in Neisseria lactamica
Subsystem of 486.36 (emmamglass/PATHGENN), a genome-scale metabolic model of Neisseria lactamica. It holds 7 reactions and 10 genes.
The model file names no subsystems; reactions are grouped by the subsystem or pathway that their identifiers have in BiGG, VMH, KEGG or MetaCyc, so a group may be only a fragment of its pathway.
Identifiers like nmz:NMBNZ0533_1293 are KEGG genes, often of other species, which seem to stand in for this genome's matching genes.

- S-(Hydroxymethyl)glutathione + NAD ⇌ S-Formylglutathione + NADH + H+ in the cytosol. RXN-2962 (EC 1.-.-.-, 1.1.1.284), encoded by nmz:NMBNZ0533_1293.
- H2O + S-Formylglutathione ⇌ GSH + Formate + H+ in the cytosol. S-FORMYLGLUTATHIONE-HYDROLASE-RXN (EC 3.1.2.12), encoded by nmm:NMBM01240149_0848.
- NADP + Formate → NADPH + CO2 in the cytosol. Formate dehydrogenase (NADP+) (EC 1.17.1.10, 1.2.1.43), encoded by geb:GM18_3695.
- Formylmethanofuran + H2O ⇌ Methanofuran + Formate in the cytosol. rxn07849 (EC 1.2.99.5), encoded by has:Halsa_2209 or mfo:Metfor_0930 or mhaz:BHR79_08810.
- H4MPT + L-Serine ⇌ 5,10-Methylenetetrahydromethanopterin + H2O + Glycine in the cytosol. 5,10-methylenetetrahydromethanopterin:glycine hydroxymethyltransferase (EC 2.1.2.-, 2.1.2.1), encoded by nla:NLA_9410 or fnc:HMPREF0946_01282.
- Glycerone-phosphate + Glyceraldehyde3-phosphate ⇌ D-fructose-1,6-bisphosphate in the cytosol. Fructose-Bisphosphate Aldolase, Putative (EC 4.1.2.13), encoded by nla:NLA_18140.
- D-fructose-1,6-bisphosphate + H2O ⇌ Phosphate + D-fructose-6-phosphate in the cytosol. Fructose-1,6-Bisphosphatase, Putative / D-Fructose-1,6-Bisphosphate 1-Phosphohydrolase, Putative / Fbpase, Putative (EC 3.1.3.11), encoded by nla:NLA_9450.